One subsystem of AGORA2 Clostridium difficile NAP08, a genome-scale metabolic model of Clostridium difficile NAP08, version 2.01: 11 reactions and 10 genes.

- apoprotein + CoA => acyl carrier protein + H+ + adenosine 3,5-bismonophosphate(4-) in the cytosol. acyl-carrier protein synthase (EC 2.7.8.7), encoded by 525259.3.peg.3498.
- 3-methyl-2-oxobutanoate + H2O + 5,10-Methylenetetrahydrofolate => 2-Dehydropantoate + 5,6,7,8-Tetrahydrofolate in the cytosol. 3-methyl-2-oxobutanoate hydroxymethyltransferase (EC 2.1.2.11), encoded by 525259.3.2906.peg.
- 2-Dehydropantoate + H+ + NADPH => NADP+ + (R)-Pantoate in the cytosol. 2-dehydropantoate 2-reductase (EC 1.1.1.169), encoded by 525259.3.3250.peg.
- beta-alanine + ATP + (R)-Pantoate => AMP + H+ + (R)-Pantothenate + Diphosphate in the cytosol. pantothenate synthase (EC 6.3.2.1), encoded by 525259.3.2905.peg.
- ATP + (R)-Pantothenate => D-4-Phosphopantothenate + ADP + H+ in the cytosol. Pantothenate Kinase (EC 2.7.1.33), encoded by 525259.3.3174_9.peg.
- D-4-Phosphopantothenate + ATP + L-cysteine => N-((R)-4-Phosphopantothenoyl)-L-cysteine + AMP + H+ + Diphosphate in the cytosol. Phosphopantothenate-Cysteine Ligase (EC 6.3.2.-, 6.3.2.5), encoded by 525259.3.peg.742.
- N-((R)-4-Phosphopantothenoyl)-L-cysteine + H+ => CO2 + Pantetheine 4-phosphate in the cytosol. Phosphopantothenoylcysteine Decarboxylase (EC 4.1.1.36), encoded by 525259.3.742.peg.
- ATP + H+ + Pantetheine 4-phosphate => Dephospho-CoA + Diphosphate in the cytosol. Phosphopantetheine Adenylyltransferase (Ec 2.7.7.3), encoded by 525259.3.1113_16.peg or 525259.3.773_15.peg.
- ATP + Dephospho-CoA => ADP + CoA + H+ in the cytosol. Dephospho Coenzyme A Kinase (EC 2.7.1.24), encoded by 525259.3.2509_12.peg.
- ATP + pantetheine <=> ADP + H+ + Pantetheine 4-phosphate in the cytosol. ATP:Pantothenate 4-Phosphotransferase (EC 2.7.1.33), encoded by 525259.3.3174_9.peg.
- D-4-Phosphopantothenate + CTP + L-cysteine => N-((R)-4-Phosphopantothenoyl)-L-cysteine + CMP + H+ + Diphosphate in the cytosol. (R)-4-Phosphopantothenate:L-Cysteine Ligase Ec:6.3.2.5, encoded by 525259.3.742.peg.

Subsystem: CoA synthesis